Carbapenem biosynthesis - Corynebacterium pseudotuberculosis 3/99-5
KEGG pathway cpl00332
Organism: Corynebacterium pseudotuberculosis 3/99-5 (Prokaryotes > Bacteria > Actinomycetota > Corynebacterium)
Derived from the reference map by orthology, which does not show that the pathway is active here.
Class: Metabolism > Biosynthesis of other secondary metabolites

[Reactions]
* L-Glutamate => L-Glutamyl 5-phosphate. ATP + L-Glutamate <=> ADP + L-Glutamyl 5-phosphate (R00239, EC 2.7.2.11). Catalysed by glutamate 5-kinase: proB (Cp3995_1623).
* L-Glutamyl 5-phosphate => L-Glutamate 5-semialdehyde. L-Glutamate 5-semialdehyde + Orthophosphate + NADP+ <=> L-Glutamyl 5-phosphate + NADPH + H+ (R03313, EC 1.2.1.41). Catalysed by glutamate-5-semialdehyde dehydrogenase: proA (Cp3995_1619).
